Pool reactions in an organism or community that the file does not name (part 1 of 2)
Subsystem of workspaceFinalTests12thSep (franciscozorrilla/Chalmers-iGEM2018), a genome-scale metabolic model of an organism or community that the file does not name. It holds 43 reactions and 19 genes.

- 1-acylglycerol-VLDL pool + H2O => fatty acid-LD-TG1 pool + glycerol in the system. HMR_0010 (EC 3.1.1.23), encoded by MGLL or ABHD12 or ABHD6.
- fatty acid-LD-TG1 pool => 0.0001 (10Z)-heptadecenoic acid + 0.0001 (11Z,14Z)-eicosadienoic acid + 0.0001 (11Z,14Z,17Z)-eicosatrienoic acid + 0.0001 (13Z)-eicosenoic acid + 0.0001 (13Z)-octadecenoic acid + 0.0001 (13Z,16Z)-docosadienoic acid + 0.0001 (4Z,7Z,10Z,13Z,16Z)-DPA + 0.0001 (6Z,9Z)-octadecadienoic acid + 0.0001 (6Z,9Z,12Z,15Z,18Z)-TPA + 0.0001 (6Z,9Z,12Z,15Z,18Z,21Z)-THA + 0.0001 (7Z)-octadecenoic acid + 0.0001 (7Z)-tetradecenoic acid + 0.0001 (9E)-tetradecenoic acid + 0.0001 (9Z,12Z,15Z,18Z)-TTA + 0.0001 (9Z,12Z,15Z,18Z,21Z)-TPA + 0.0001 10,13,16,19-docosatetraenoic acid + 0.0001 10,13,16-docosatriynoic acid + 0.0001 12,15,18,21-tetracosatetraenoic acid + 0.0001 13,16,19-docosatrienoic acid + 0.0001 7-palmitoleic acid + 0.0001 8,11-eicosadienoic acid + 0.0001 9-eicosenoic acid + 0.0001 9-heptadecylenic acid + 0.0001 adrenic acid + 0.0024 arachidonate + 0.0001 behenic acid + 0.0001 cerotic acid + 0.0001 cis-cetoleic acid + 0.0001 cis-erucic acid + 0.0001 cis-gondoic acid + 0.0208 cis-vaccenic acid + 0.0005 DHA + 0.0013 dihomo-gamma-linolenate + 0.0017 DPA + 0.0001 eicosanoate + 0.0001 elaidate + 0.0013 EPA + 0.0048 gamma-linolenate + 0.0001 henicosanoic acid + 0.0001 lauric acid + 0.0001 lignocerate + 0.0741 linoleate + 0.0037 linolenate + 0.0001 margaric acid + 0.0001 mead acid + 0.0096 myristic acid + 0.0001 nervonic acid + 0.0001 nonadecylic acid + 0.122 oleate + 0.0001 omega-3-arachidonic acid + 0.64 palmitate + 0.0286 palmitolate + 0.0001 pentadecylic acid + 0.0001 physeteric acid + 0.082 stearate + 0.0028 stearidonic acid + 0.0001 tricosanoic acid + 0.0001 tridecylic acid + 0.0001 ximenic acid in the system. HMR_0685, no gene assigned.
- fatty acid-LD-PC pool <=> 0.0005 (10Z)-heptadecenoic acid + 0.0005 (11Z,14Z)-eicosadienoic acid + 0.0005 (11Z,14Z,17Z)-eicosatrienoic acid + 0.0005 (13Z)-eicosenoic acid + 0.0005 (13Z)-octadecenoic acid + 0.0005 (13Z,16Z)-docosadienoic acid + 0.0039 (4Z,7Z,10Z,13Z,16Z)-DPA + 0.0005 (6Z,9Z)-octadecadienoic acid + 0.0005 (6Z,9Z,12Z,15Z,18Z)-TPA + 0.0005 (6Z,9Z,12Z,15Z,18Z,21Z)-THA + 0.0005 (7Z)-octadecenoic acid + 0.0005 (7Z)-tetradecenoic acid + 0.0005 (9E)-tetradecenoic acid + 0.0005 (9Z,12Z,15Z,18Z)-TTA + 0.0005 (9Z,12Z,15Z,18Z,21Z)-TPA + 0.0005 10,13,16,19-docosatetraenoic acid + 0.0005 10,13,16-docosatriynoic acid + 0.0005 12,15,18,21-tetracosatetraenoic acid + 0.0005 13,16,19-docosatrienoic acid + 0.0005 7-palmitoleic acid + 0.0005 8,11-eicosadienoic acid + 0.0005 9-eicosenoic acid + 0.0005 9-heptadecylenic acid + 0.0011 adrenic acid + 0.0709 arachidonate + 0.0005 behenic acid + 0.0005 cerotic acid + 0.0005 cis-cetoleic acid + 0.0005 cis-erucic acid + 0.0005 cis-gondoic acid + 0.0271 cis-vaccenic acid + 0.0252 DHA + 0.0228 dihomo-gamma-linolenate + 0.0056 DPA + 0.0005 eicosanoate + 0.0005 elaidate + 0.0109 EPA + 0.0036 gamma-linolenate + 0.0005 henicosanoic acid + 0.0005 lauric acid + 0.0005 lignocerate + 0.2479 linoleate + 0.0047 linolenate + 0.0005 margaric acid + 0.0005 mead acid + 0.0054 myristic acid + 0.0005 nervonic acid + 0.0005 nonadecylic acid + 0.1143 oleate + 0.0178 omega-3-arachidonic acid + 0.2781 palmitate + 0.0105 palmitolate + 0.0005 pentadecylic acid + 0.0005 physeteric acid + 0.1271 stearate + 0.0026 stearidonic acid + 0.0005 tricosanoic acid + 0.0005 tridecylic acid + 0.0005 ximenic acid in the system. HMR_0688, no gene assigned.
- fatty acid-LD-SM pool <=> 0.002 (10Z)-heptadecenoic acid + 0.002 (11Z,14Z)-eicosadienoic acid + 0.002 (11Z,14Z,17Z)-eicosatrienoic acid + 0.002 (13Z)-eicosenoic acid + 0.002 (13Z)-octadecenoic acid + 0.002 (13Z,16Z)-docosadienoic acid + 0.002 (4Z,7Z,10Z,13Z,16Z)-DPA + 0.002 (6Z,9Z)-octadecadienoic acid + 0.002 (6Z,9Z,12Z,15Z,18Z)-TPA + 0.002 (6Z,9Z,12Z,15Z,18Z,21Z)-THA + 0.002 (7Z)-octadecenoic acid + 0.002 (7Z)-tetradecenoic acid + 0.002 (9E)-tetradecenoic acid + 0.002 (9Z,12Z,15Z,18Z)-TTA + 0.002 (9Z,12Z,15Z,18Z,21Z)-TPA + 0.002 10,13,16,19-docosatetraenoic acid + 0.002 10,13,16-docosatriynoic acid + 0.002 12,15,18,21-tetracosatetraenoic acid + 0.002 13,16,19-docosatrienoic acid + 0.002 7-palmitoleic acid + 0.002 8,11-eicosadienoic acid + 0.002 9-eicosenoic acid + 0.002 9-heptadecylenic acid + 0.002 adrenic acid + 0.0136 arachidonate + 0.002 behenic acid + 0.002 cerotic acid + 0.002 cis-cetoleic acid + 0.002 cis-erucic acid + 0.002 cis-gondoic acid + 0.0453 cis-vaccenic acid + 0.003 DHA + 0.002 dihomo-gamma-linolenate + 0.002 DPA + 0.002 eicosanoate + 0.002 elaidate + 0.0068 EPA + 0.002 gamma-linolenate + 0.002 henicosanoic acid + 0.002 lauric acid + 0.002 lignocerate + 0.025 linoleate + 0.0075 linolenate + 0.002 margaric acid + 0.002 mead acid + 0.011 myristic acid + 0.002 nervonic acid + 0.002 nonadecylic acid + 0.061 oleate + 0.002 omega-3-arachidonic acid + 0.557 palmitate + 0.0358 palmitolate + 0.002 pentadecylic acid + 0.002 physeteric acid + 0.138 stearate + 0.002 stearidonic acid + 0.002 tricosanoic acid + 0.002 tridecylic acid + 0.002 ximenic acid in the system. HMR_0692, no gene assigned.
- 0.19 1,2-diacylglycerol-LD-TAG pool + 0.0014 1-acyl-PE pool + 0.0024 1-radyl-2-acyl-sn-glycero-3-phosphocholine + 0.0006 2-lysolecithin pool + 0.005 cholesterol + 0.34 cholesterol-ester pool + 0.005 fatty acid-LD-TG1 pool + 0.0008 O-1-alk-1-enyl-2-acyl-sn-glycero-3-phosphoethanolamine + 0.0092 PC-LD pool + 0.0034 PE-LD pool + 0.0016 PI pool + 0.0002 PS-LD pool + 0.0004 SM pool + 0.44 TAG-LD pool => lipid droplet in the system. HMR_0031, encoded by PLIN3 or FITM1 or PLIN2 or PLIN4 or PLIN1 or BSCL2 or CIDEA or FITM2.
- lipid droplet => 0.19 1,2-diacylglycerol-LD-TAG pool + 0.0014 1-acyl-PE pool + 0.0024 1-radyl-2-acyl-sn-glycero-3-phosphocholine + 0.0006 2-lysolecithin pool + 0.005 cholesterol + 0.34 cholesterol-ester pool + 0.005 fatty acid-LD-TG1 pool + 0.0008 O-1-alk-1-enyl-2-acyl-sn-glycero-3-phosphoethanolamine + 0.0092 PC-LD pool + 0.0034 PE-LD pool + 0.0016 PI pool + 0.0002 PS-LD pool + 0.0004 SM pool + 0.44 TAG-LD pool in the system. HMR_0032, encoded by PRKACA or PRKACB or PRKACG or FABP4 or PPP1CA or PPP1CC or PPP1CB.
- 25 2-lysolecithin pool + apoB100 + 110 CDP-diacylglycerol-LD-PI pool + 680 cholesterol + 1515 cholesterol-ester pool + 425 PC-LD pool + 30 PE-LD pool + 160 SM pool => LDL in the system. HMR_5239, no gene assigned.
- LDL => 680 cholesterol + 1515 cholesterol-ester pool + LDL remnant in the system. HMR_0014 (EC 3.1.1.34), encoded by LPL.
- 2 apoA1 + 20 cholesterol + 160 cholesterol-ester pool + 90 PC-LD pool + 25 PE-LD pool + 30 PS-LD pool + 75 SM pool => HDL in the system. HMR_5234, no gene assigned.
- HDL => 20 cholesterol + 160 cholesterol-ester pool + HDL remnant in the system. HMR_0013 (EC 3.1.1.34), encoded by LPL.
- 165 2-lysolecithin pool + apoB100 + 7 apoE + 500 cholesterol + 1645 cholesterol-ester pool + 2165 PC-LD pool + 185 PE-LD pool + PI pool + 755 SM pool + 10385 TAG-LD pool => VLDL in the system. HMR_5244, no gene assigned.
- HDL remnant => 2 apoA1 + 20 cholesterol + 160 cholesterol-ester pool + 90 PC-LD pool + 25 PE-LD pool + 30 PS-LD pool + 75 SM pool in the system. HMR_5233, no gene assigned.
- 0.5 bile-PC pool + 0.25 PC-LD pool + 0.25 PE-LD pool => phospholipids extracellular pool in the system. HMR_0477, no gene assigned.
- LDL remnant => 25 2-lysolecithin pool + apoB100 + 110 CDP-diacylglycerol-LD-PI pool + 680 cholesterol + 1515 cholesterol-ester pool + 425 PC-LD pool + 30 PE-LD pool + 160 SM pool in the system. HMR_5238, no gene assigned.
- 0.5 fatty acid-chylomicron pool + 0.5 fatty acid-VLDL pool => fatty acid-uptake pool in the system. HMR_0011, no gene assigned.
- fatty acid-uptake pool => 0.0001 (10Z)-heptadecenoic acid + 0.0001 (11Z,14Z)-eicosadienoic acid + 0.0001 (11Z,14Z,17Z)-eicosatrienoic acid + 0.0001 (13Z)-eicosenoic acid + 0.0001 (13Z)-octadecenoic acid + 0.0001 (13Z,16Z)-docosadienoic acid + 0.0001 (4Z,7Z,10Z,13Z,16Z)-DPA + 0.0001 (6Z,9Z)-octadecadienoic acid + 0.0001 (6Z,9Z,12Z,15Z,18Z)-TPA + 0.0001 (6Z,9Z,12Z,15Z,18Z,21Z)-THA + 0.0001 (7Z)-octadecenoic acid + 0.0001 (7Z)-tetradecenoic acid + 0.0001 (9E)-tetradecenoic acid + 0.0001 (9Z,12Z,15Z,18Z)-TTA + 0.0001 (9Z,12Z,15Z,18Z,21Z)-TPA + 0.0001 10,13,16,19-docosatetraenoic acid + 0.0001 10,13,16-docosatriynoic acid + 0.0001 12,15,18,21-tetracosatetraenoic acid + 0.0001 13,16,19-docosatrienoic acid + 0.0001 7-palmitoleic acid + 0.0001 8,11-eicosadienoic acid + 0.0001 9-eicosenoic acid + 0.0001 9-heptadecylenic acid + 0.0001 adrenic acid + 0.0082 arachidonate + 0.0001 behenic acid + 0.0001 cerotic acid + 0.0001 cis-cetoleic acid + 0.0001 cis-erucic acid + 0.0001 cis-gondoic acid + 0.0001 cis-vaccenic acid + 0.0041 DHA + 0.002 dihomo-gamma-linolenate + 0.0001 DPA + 0.0001 eicosanoate + 0.0001 elaidate + 0.001 EPA + 0.0001 gamma-linolenate + 0.0001 henicosanoic acid + 0.0001 lauric acid + 0.0001 lignocerate + 0.1535 linoleate + 0.0092 linolenate + 0.0001 margaric acid + 0.0001 mead acid + 0.0338 myristic acid + 0.0001 nervonic acid + 0.0001 nonadecylic acid + 0.3837 oleate + 0.0001 omega-3-arachidonic acid + 0.3015 palmitate + 0.0522 palmitolate + 0.0001 pentadecylic acid + 0.0001 physeteric acid + 0.046 stearate + 0.0001 stearidonic acid + 0.0001 tricosanoic acid + 0.0001 tridecylic acid + 0.0001 ximenic acid in the system. HMR_0012, no gene assigned.
- 0.0001 (10Z)-heptadecenoyl-CoA + 0.0001 (11Z)-docosenoyl-CoA + 0.0001 (11Z)-eicosenoyl-CoA + 0.0001 (11Z,14Z)-eicosadienoyl-CoA + 0.0001 (11Z,14Z,17Z)-eicosatrienoyl-CoA + 0.0001 (13Z)-docosenoyl-CoA + 0.0001 (13Z)-eicosenoyl-CoA + 0.0001 (13Z)-octadecenoyl-CoA + 0.0001 (13Z,16Z)-docosadienoyl-CoA + 0.0001 (15Z)-tetracosenoyl-CoA + 0.0008 (4Z,7Z,10Z,13Z,16Z)-docosapentaenoyl-CoA + 0.0268 (4Z,7Z,10Z,13Z,16Z,19Z)-docosahexaenoyl-CoA + 0.0001 (5Z,8Z,11Z)-eicosatrienoyl-CoA + 0.0068 (5Z,8Z,11Z,14Z,17Z)-eicosapentaenoyl-CoA + 0.0001 (6Z,9Z)-octadecadienoyl-CoA + 0.0024 (6Z,9Z,12Z,15Z)-octadecatetraenoyl-CoA + 0.0001 (6Z,9Z,12Z,15Z,18Z)-tetracosapentaenoyl-CoA + 0.0001 (6Z,9Z,12Z,15Z,18Z,21Z)-tetracosahexaenoyl-CoA + 0.0001 (7Z)-octadecenoyl-CoA + 0.0001 (7Z)-tetradecenoyl-CoA + 0.0008 (7Z,10Z,13Z,16Z)-docosatetraenoyl-CoA + 0.0053 (7Z,10Z,13Z,16Z,19Z)-docosapentaenoyl-CoA + 0.0001 (8Z,11Z)-eicosadienoyl-CoA + 0.0001 (8Z,11Z,14Z,17Z)-eicosatetraenoyl-CoA + 0.0001 (9E)-octadecenoyl-CoA + 0.0001 (9E)-tetradecenoyl-CoA + 0.0001 (9Z,12Z,15Z,18Z)-tetracosatetraenoyl-CoA + 0.0001 (9Z,12Z,15Z,18Z,21Z)-tetracosapentaenoyl-CoA + 0.0001 10,13,16,19-docosatetraenoyl-CoA + 0.0001 10,13,16-docosatrienoyl-CoA + 0.0001 12,15,18,21-tetracosatetraenoyl-CoA + 0.0001 13,16,19-docosatrienoyl-CoA + 0.0001 5-tetradecenoyl-CoA + 0.0288 7-hexadecenoyl-CoA + 0.0001 9-eicosenoyl-CoA + 0.0001 9-heptadecenoyl-CoA + 0.0544 arachidonyl-CoA + 0.0241 cis-vaccenoyl-CoA + 0.0091 dihomo-gamma-linolenoyl-CoA + 0.0001 docosanoyl-CoA + 0.0001 eicosanoyl-CoA + 0.0048 gamma-linolenoyl-CoA + 0.0001 heneicosanoyl-CoA + 0.0001 heptadecanoyl-CoA + 0.0001 hexacosanoyl-CoA + 0.0001 hexacosenoyl-CoA + 0.0001 lauroyl-CoA + 0.0031 linolenoyl-CoA + 0.16 linoleoyl-CoA + 0.0174 myristoyl-CoA + 0.0001 nonadecanoyl-CoA + 0.2632 oleoyl-CoA + 0.0001 palmitoleoyl-CoA + 0.27 palmitoyl-CoA + 0.0001 pentadecanoyl-CoA + 0.118 stearoyl-CoA + 0.0001 tetracosanoyl-CoA + 0.0001 tricosanoyl-CoA + 0.0001 tridecanoyl-CoA => acyl-CoA-CL pool in the system. HMR_0545, no gene assigned.
- 0.0001 (10Z)-heptadecenoyl-CoA + 0.0001 (11Z)-docosenoyl-CoA + 0.0001 (11Z)-eicosenoyl-CoA + 0.0001 (11Z,14Z)-eicosadienoyl-CoA + 0.0001 (11Z,14Z,17Z)-eicosatrienoyl-CoA + 0.0001 (13Z)-docosenoyl-CoA + 0.0001 (13Z)-eicosenoyl-CoA + 0.0001 (13Z)-octadecenoyl-CoA + 0.0001 (13Z,16Z)-docosadienoyl-CoA + 0.0001 (15Z)-tetracosenoyl-CoA + 0.0016 (4Z,7Z,10Z,13Z,16Z)-docosapentaenoyl-CoA + 0.0081 (4Z,7Z,10Z,13Z,16Z,19Z)-docosahexaenoyl-CoA + 0.0001 (5Z,8Z,11Z)-eicosatrienoyl-CoA + 0.0003 (5Z,8Z,11Z,14Z,17Z)-eicosapentaenoyl-CoA + 0.0001 (6Z,9Z)-octadecadienoyl-CoA + 0.0025 (6Z,9Z,12Z,15Z)-octadecatetraenoyl-CoA + 0.0001 (6Z,9Z,12Z,15Z,18Z)-tetracosapentaenoyl-CoA + 0.0001 (6Z,9Z,12Z,15Z,18Z,21Z)-tetracosahexaenoyl-CoA + 0.0001 (7Z)-octadecenoyl-CoA + 0.0001 (7Z)-tetradecenoyl-CoA + 0.0032 (7Z,10Z,13Z,16Z)-docosatetraenoyl-CoA + 0.0018 (7Z,10Z,13Z,16Z,19Z)-docosapentaenoyl-CoA + 0.0001 (8Z,11Z)-eicosadienoyl-CoA + 0.0001 (8Z,11Z,14Z,17Z)-eicosatetraenoyl-CoA + 0.0001 (9E)-octadecenoyl-CoA + 0.0001 (9E)-tetradecenoyl-CoA + 0.0001 (9Z,12Z,15Z,18Z)-tetracosatetraenoyl-CoA + 0.0001 (9Z,12Z,15Z,18Z,21Z)-tetracosapentaenoyl-CoA + 0.0001 10,13,16,19-docosatetraenoyl-CoA + 0.0001 10,13,16-docosatrienoyl-CoA + 0.0001 12,15,18,21-tetracosatetraenoyl-CoA + 0.0001 13,16,19-docosatrienoyl-CoA + 0.0001 5-tetradecenoyl-CoA + 0.0229 7-hexadecenoyl-CoA + 0.0001 9-eicosenoyl-CoA + 0.0001 9-heptadecenoyl-CoA + 0.0521 arachidonyl-CoA + 0.0217 cis-vaccenoyl-CoA + 0.0023 dihomo-gamma-linolenoyl-CoA + 0.0001 docosanoyl-CoA + 0.0001 eicosanoyl-CoA + 0.003 gamma-linolenoyl-CoA + 0.0001 heneicosanoyl-CoA + 0.0001 heptadecanoyl-CoA + 0.0001 hexacosanoyl-CoA + 0.0001 hexacosenoyl-CoA + 0.0001 lauroyl-CoA + 0.0119 linolenoyl-CoA + 0.281 linoleoyl-CoA + 0.0024 myristoyl-CoA + 0.0001 nonadecanoyl-CoA + 0.4226 oleoyl-CoA + 0.0001 palmitoleoyl-CoA + 0.12 palmitoyl-CoA + 0.0001 pentadecanoyl-CoA + 0.0384 stearoyl-CoA + 0.0001 tetracosanoyl-CoA + 0.0001 tricosanoyl-CoA + 0.0001 tridecanoyl-CoA => acyl-CoA-LD-TG2 pool in the system. HMR_0546, no gene assigned.
- 0.0001 (10Z)-heptadecenoyl-CoA + 0.0001 (11Z)-docosenoyl-CoA + 0.0001 (11Z)-eicosenoyl-CoA + 0.0001 (11Z,14Z)-eicosadienoyl-CoA + 0.0001 (11Z,14Z,17Z)-eicosatrienoyl-CoA + 0.0001 (13Z)-docosenoyl-CoA + 0.0001 (13Z)-eicosenoyl-CoA + 0.0001 (13Z)-octadecenoyl-CoA + 0.0001 (13Z,16Z)-docosadienoyl-CoA + 0.0001 (15Z)-tetracosenoyl-CoA + 0.0011 (4Z,7Z,10Z,13Z,16Z)-docosapentaenoyl-CoA + 0.0221 (4Z,7Z,10Z,13Z,16Z,19Z)-docosahexaenoyl-CoA + 0.0001 (5Z,8Z,11Z)-eicosatrienoyl-CoA + 0.0035 (5Z,8Z,11Z,14Z,17Z)-eicosapentaenoyl-CoA + 0.0001 (6Z,9Z)-octadecadienoyl-CoA + 0.0026 (6Z,9Z,12Z,15Z)-octadecatetraenoyl-CoA + 0.0001 (6Z,9Z,12Z,15Z,18Z)-tetracosapentaenoyl-CoA + 0.0001 (6Z,9Z,12Z,15Z,18Z,21Z)-tetracosahexaenoyl-CoA + 0.0001 (7Z)-octadecenoyl-CoA + 0.0001 (7Z)-tetradecenoyl-CoA + 0.0022 (7Z,10Z,13Z,16Z)-docosatetraenoyl-CoA + 0.0038 (7Z,10Z,13Z,16Z,19Z)-docosapentaenoyl-CoA + 0.0001 (8Z,11Z)-eicosadienoyl-CoA + 0.0001 (8Z,11Z,14Z,17Z)-eicosatetraenoyl-CoA + 0.0001 (9E)-octadecenoyl-CoA + 0.0001 (9E)-tetradecenoyl-CoA + 0.0001 (9Z,12Z,15Z,18Z)-tetracosatetraenoyl-CoA + 0.0001 (9Z,12Z,15Z,18Z,21Z)-tetracosapentaenoyl-CoA + 0.0001 10,13,16,19-docosatetraenoyl-CoA + 0.0001 10,13,16-docosatrienoyl-CoA + 0.0001 12,15,18,21-tetracosatetraenoyl-CoA + 0.0001 13,16,19-docosatrienoyl-CoA + 0.0001 5-tetradecenoyl-CoA + 0.014 7-hexadecenoyl-CoA + 0.0001 9-eicosenoyl-CoA + 0.0001 9-heptadecenoyl-CoA + 0.0264 arachidonyl-CoA + 0.0194 cis-vaccenoyl-CoA + 0.0141 dihomo-gamma-linolenoyl-CoA + 0.0001 docosanoyl-CoA + 0.0001 eicosanoyl-CoA + 0.0081 gamma-linolenoyl-CoA + 0.0001 heneicosanoyl-CoA + 0.0001 heptadecanoyl-CoA + 0.0001 hexacosanoyl-CoA + 0.0001 hexacosenoyl-CoA + 0.0001 lauroyl-CoA + 0.0023 linolenoyl-CoA + 0.278 linoleoyl-CoA + 0.003 myristoyl-CoA + 0.0001 nonadecanoyl-CoA + 0.4519 oleoyl-CoA + 0.0001 palmitoleoyl-CoA + 0.0849 palmitoyl-CoA + 0.0001 pentadecanoyl-CoA + 0.0584 stearoyl-CoA + 0.0001 tetracosanoyl-CoA + 0.0001 tricosanoyl-CoA + 0.0001 tridecanoyl-CoA => acyl-CoA-LD-TG3 pool in the system. HMR_0547, no gene assigned.
- 0.0005 (10Z)-heptadecenoyl-CoA + 0.0005 (11Z)-docosenoyl-CoA + 0.0005 (11Z)-eicosenoyl-CoA + 0.0005 (11Z,14Z)-eicosadienoyl-CoA + 0.0005 (11Z,14Z,17Z)-eicosatrienoyl-CoA + 0.0005 (13Z)-docosenoyl-CoA + 0.0005 (13Z)-eicosenoyl-CoA + 0.0005 (13Z)-octadecenoyl-CoA + 0.0005 (13Z,16Z)-docosadienoyl-CoA + 0.0005 (15Z)-tetracosenoyl-CoA + 0.0039 (4Z,7Z,10Z,13Z,16Z)-docosapentaenoyl-CoA + 0.0252 (4Z,7Z,10Z,13Z,16Z,19Z)-docosahexaenoyl-CoA + 0.0005 (5Z,8Z,11Z)-eicosatrienoyl-CoA + 0.0109 (5Z,8Z,11Z,14Z,17Z)-eicosapentaenoyl-CoA + 0.0005 (6Z,9Z)-octadecadienoyl-CoA + 0.0026 (6Z,9Z,12Z,15Z)-octadecatetraenoyl-CoA + 0.0005 (6Z,9Z,12Z,15Z,18Z)-tetracosapentaenoyl-CoA + 0.0005 (6Z,9Z,12Z,15Z,18Z,21Z)-tetracosahexaenoyl-CoA + 0.0005 (7Z)-octadecenoyl-CoA + 0.0005 (7Z)-tetradecenoyl-CoA + 0.0011 (7Z,10Z,13Z,16Z)-docosatetraenoyl-CoA + 0.0056 (7Z,10Z,13Z,16Z,19Z)-docosapentaenoyl-CoA + 0.0005 (8Z,11Z)-eicosadienoyl-CoA + 0.0178 (8Z,11Z,14Z,17Z)-eicosatetraenoyl-CoA + 0.0005 (9E)-octadecenoyl-CoA + 0.0005 (9E)-tetradecenoyl-CoA + 0.0005 (9Z,12Z,15Z,18Z)-tetracosatetraenoyl-CoA + 0.0005 (9Z,12Z,15Z,18Z,21Z)-tetracosapentaenoyl-CoA + 0.0005 10,13,16,19-docosatetraenoyl-CoA + 0.0005 10,13,16-docosatrienoyl-CoA + 0.0005 12,15,18,21-tetracosatetraenoyl-CoA + 0.0005 13,16,19-docosatrienoyl-CoA + 0.0005 5-tetradecenoyl-CoA + 0.0105 7-hexadecenoyl-CoA + 0.0005 9-eicosenoyl-CoA + 0.0005 9-heptadecenoyl-CoA + 0.0709 arachidonyl-CoA + 0.0271 cis-vaccenoyl-CoA + 0.0228 dihomo-gamma-linolenoyl-CoA + 0.0005 docosanoyl-CoA + 0.0005 eicosanoyl-CoA + 0.0036 gamma-linolenoyl-CoA + 0.0005 heneicosanoyl-CoA + 0.0005 heptadecanoyl-CoA + 0.0005 hexacosanoyl-CoA + 0.0005 hexacosenoyl-CoA + 0.0005 lauroyl-CoA + 0.0047 linolenoyl-CoA + 0.2479 linoleoyl-CoA + 0.0054 myristoyl-CoA + 0.0005 nonadecanoyl-CoA + 0.1143 oleoyl-CoA + 0.0005 palmitoleoyl-CoA + 0.2781 palmitoyl-CoA + 0.0005 pentadecanoyl-CoA + 0.1271 stearoyl-CoA + 0.0005 tetracosanoyl-CoA + 0.0005 tricosanoyl-CoA + 0.0005 tridecanoyl-CoA => acyl-CoA-LD-PC pool in the system. HMR_0548, no gene assigned.
- 0.0005 (10Z)-heptadecenoyl-CoA + 0.0005 (11Z)-docosenoyl-CoA + 0.0005 (11Z)-eicosenoyl-CoA + 0.0005 (11Z,14Z)-eicosadienoyl-CoA + 0.0005 (11Z,14Z,17Z)-eicosatrienoyl-CoA + 0.0005 (13Z)-docosenoyl-CoA + 0.0005 (13Z)-eicosenoyl-CoA + 0.0005 (13Z)-octadecenoyl-CoA + 0.0005 (13Z,16Z)-docosadienoyl-CoA + 0.0005 (15Z)-tetracosenoyl-CoA + 0.0052 (4Z,7Z,10Z,13Z,16Z)-docosapentaenoyl-CoA + 0.0459 (4Z,7Z,10Z,13Z,16Z,19Z)-docosahexaenoyl-CoA + 0.0005 (5Z,8Z,11Z)-eicosatrienoyl-CoA + 0.0221 (5Z,8Z,11Z,14Z,17Z)-eicosapentaenoyl-CoA + 0.0005 (6Z,9Z)-octadecadienoyl-CoA + 0.0025 (6Z,9Z,12Z,15Z)-octadecatetraenoyl-CoA + 0.0005 (6Z,9Z,12Z,15Z,18Z)-tetracosapentaenoyl-CoA + 0.0005 (6Z,9Z,12Z,15Z,18Z,21Z)-tetracosahexaenoyl-CoA + 0.0005 (7Z)-octadecenoyl-CoA + 0.0005 (7Z)-tetradecenoyl-CoA + 0.0007 (7Z,10Z,13Z,16Z)-docosatetraenoyl-CoA + 0.0067 (7Z,10Z,13Z,16Z,19Z)-docosapentaenoyl-CoA + 0.0005 (8Z,11Z)-eicosadienoyl-CoA + 0.0163 (8Z,11Z,14Z,17Z)-eicosatetraenoyl-CoA + 0.0005 (9E)-octadecenoyl-CoA + 0.0005 (9E)-tetradecenoyl-CoA + 0.0005 (9Z,12Z,15Z,18Z)-tetracosatetraenoyl-CoA + 0.0005 (9Z,12Z,15Z,18Z,21Z)-tetracosapentaenoyl-CoA + 0.0005 10,13,16,19-docosatetraenoyl-CoA + 0.0005 10,13,16-docosatrienoyl-CoA + 0.0005 12,15,18,21-tetracosatetraenoyl-CoA + 0.0005 13,16,19-docosatrienoyl-CoA + 0.0005 5-tetradecenoyl-CoA + 0.0327 7-hexadecenoyl-CoA + 0.0005 9-eicosenoyl-CoA + 0.0005 9-heptadecenoyl-CoA + 0.2125 arachidonyl-CoA + 0.0285 cis-vaccenoyl-CoA + 0.0411 dihomo-gamma-linolenoyl-CoA + 0.0005 docosanoyl-CoA + 0.0005 eicosanoyl-CoA + 0.0011 gamma-linolenoyl-CoA + 0.0005 heneicosanoyl-CoA + 0.0005 heptadecanoyl-CoA + 0.0005 hexacosanoyl-CoA + 0.0005 hexacosenoyl-CoA + 0.0005 lauroyl-CoA + 0.0166 linolenoyl-CoA + 0.1312 linoleoyl-CoA + 0.0319 myristoyl-CoA + 0.0005 nonadecanoyl-CoA + 0.0619 oleoyl-CoA + 0.0005 palmitoleoyl-CoA + 0.1243 palmitoyl-CoA + 0.0005 pentadecanoyl-CoA + 0.1983 stearoyl-CoA + 0.0005 tetracosanoyl-CoA + 0.0005 tricosanoyl-CoA + 0.0005 tridecanoyl-CoA => acyl-CoA-LD-PE pool in the system. HMR_0549, no gene assigned.
- 0.0005 (10Z)-heptadecenoyl-CoA + 0.0005 (11Z)-docosenoyl-CoA + 0.0005 (11Z)-eicosenoyl-CoA + 0.0005 (11Z,14Z)-eicosadienoyl-CoA + 0.0005 (11Z,14Z,17Z)-eicosatrienoyl-CoA + 0.0005 (13Z)-docosenoyl-CoA + 0.0005 (13Z)-eicosenoyl-CoA + 0.0005 (13Z)-octadecenoyl-CoA + 0.0005 (13Z,16Z)-docosadienoyl-CoA + 0.0005 (15Z)-tetracosenoyl-CoA + 0.0055 (4Z,7Z,10Z,13Z,16Z)-docosapentaenoyl-CoA + 0.0931 (4Z,7Z,10Z,13Z,16Z,19Z)-docosahexaenoyl-CoA + 0.0005 (5Z,8Z,11Z)-eicosatrienoyl-CoA + 0.0286 (5Z,8Z,11Z,14Z,17Z)-eicosapentaenoyl-CoA + 0.0005 (6Z,9Z)-octadecadienoyl-CoA + 0.0025 (6Z,9Z,12Z,15Z)-octadecatetraenoyl-CoA + 0.0005 (6Z,9Z,12Z,15Z,18Z)-tetracosapentaenoyl-CoA + 0.0005 (6Z,9Z,12Z,15Z,18Z,21Z)-tetracosahexaenoyl-CoA + 0.0005 (7Z)-octadecenoyl-CoA + 0.0005 (7Z)-tetradecenoyl-CoA + 0.0043 (7Z,10Z,13Z,16Z)-docosatetraenoyl-CoA + 0.0329 (7Z,10Z,13Z,16Z,19Z)-docosapentaenoyl-CoA + 0.0005 (8Z,11Z)-eicosadienoyl-CoA + 0.0174 (8Z,11Z,14Z,17Z)-eicosatetraenoyl-CoA + 0.0005 (9E)-octadecenoyl-CoA + 0.0005 (9E)-tetradecenoyl-CoA + 0.0005 (9Z,12Z,15Z,18Z)-tetracosatetraenoyl-CoA + 0.0005 (9Z,12Z,15Z,18Z,21Z)-tetracosapentaenoyl-CoA + 0.0005 10,13,16,19-docosatetraenoyl-CoA + 0.0005 10,13,16-docosatrienoyl-CoA + 0.0005 12,15,18,21-tetracosatetraenoyl-CoA + 0.0005 13,16,19-docosatrienoyl-CoA + 0.0005 5-tetradecenoyl-CoA + 0.0058 7-hexadecenoyl-CoA + 0.0005 9-eicosenoyl-CoA + 0.0005 9-heptadecenoyl-CoA + 0.2005 arachidonyl-CoA + 0.0131 cis-vaccenoyl-CoA + 0.0089 dihomo-gamma-linolenoyl-CoA + 0.0005 docosanoyl-CoA + 0.0005 eicosanoyl-CoA + 0.0011 gamma-linolenoyl-CoA + 0.0005 heneicosanoyl-CoA + 0.0005 heptadecanoyl-CoA + 0.0005 hexacosanoyl-CoA + 0.0005 hexacosenoyl-CoA + 0.0005 lauroyl-CoA + 0.0035 linolenoyl-CoA + 0.0177 linoleoyl-CoA + 0.0055 myristoyl-CoA + 0.0005 nonadecanoyl-CoA + 0.0323 oleoyl-CoA + 0.0005 palmitoleoyl-CoA + 0.0337 palmitoyl-CoA + 0.0005 pentadecanoyl-CoA + 0.4731 stearoyl-CoA + 0.0005 tetracosanoyl-CoA + 0.0005 tricosanoyl-CoA + 0.0005 tridecanoyl-CoA => acyl-CoA-LD-PS pool in the system. HMR_0550, no gene assigned.
- 0.0005 (10Z)-heptadecenoyl-CoA + 0.0005 (11Z)-docosenoyl-CoA + 0.0005 (11Z)-eicosenoyl-CoA + 0.0005 (11Z,14Z)-eicosadienoyl-CoA + 0.0005 (11Z,14Z,17Z)-eicosatrienoyl-CoA + 0.0005 (13Z)-docosenoyl-CoA + 0.0005 (13Z)-eicosenoyl-CoA + 0.0005 (13Z)-octadecenoyl-CoA + 0.0005 (13Z,16Z)-docosadienoyl-CoA + 0.0005 (15Z)-tetracosenoyl-CoA + 0.0124 (4Z,7Z,10Z,13Z,16Z)-docosapentaenoyl-CoA + 0.0269 (4Z,7Z,10Z,13Z,16Z,19Z)-docosahexaenoyl-CoA + 0.0005 (5Z,8Z,11Z)-eicosatrienoyl-CoA + 0.0043 (5Z,8Z,11Z,14Z,17Z)-eicosapentaenoyl-CoA + 0.0005 (6Z,9Z)-octadecadienoyl-CoA + 0.0027 (6Z,9Z,12Z,15Z)-octadecatetraenoyl-CoA + 0.0005 (6Z,9Z,12Z,15Z,18Z)-tetracosapentaenoyl-CoA + 0.0005 (6Z,9Z,12Z,15Z,18Z,21Z)-tetracosahexaenoyl-CoA + 0.0005 (7Z)-octadecenoyl-CoA + 0.0005 (7Z)-tetradecenoyl-CoA + 0.0031 (7Z,10Z,13Z,16Z)-docosatetraenoyl-CoA + 0.0101 (7Z,10Z,13Z,16Z,19Z)-docosapentaenoyl-CoA + 0.0005 (8Z,11Z)-eicosadienoyl-CoA + 0.0179 (8Z,11Z,14Z,17Z)-eicosatetraenoyl-CoA + 0.0005 (9E)-octadecenoyl-CoA + 0.0005 (9E)-tetradecenoyl-CoA + 0.0005 (9Z,12Z,15Z,18Z)-tetracosatetraenoyl-CoA + 0.0005 (9Z,12Z,15Z,18Z,21Z)-tetracosapentaenoyl-CoA + 0.0005 10,13,16,19-docosatetraenoyl-CoA + 0.0005 10,13,16-docosatrienoyl-CoA + 0.0005 12,15,18,21-tetracosatetraenoyl-CoA + 0.0005 13,16,19-docosatrienoyl-CoA + 0.0005 5-tetradecenoyl-CoA + 0.0053 7-hexadecenoyl-CoA + 0.0005 9-eicosenoyl-CoA + 0.0005 9-heptadecenoyl-CoA + 0.2118 arachidonyl-CoA + 0.0266 cis-vaccenoyl-CoA + 0.0228 dihomo-gamma-linolenoyl-CoA + 0.0005 docosanoyl-CoA + 0.0005 eicosanoyl-CoA + 0.0012 gamma-linolenoyl-CoA + 0.0005 heneicosanoyl-CoA + 0.0005 heptadecanoyl-CoA + 0.0005 hexacosanoyl-CoA + 0.0005 hexacosenoyl-CoA + 0.0005 lauroyl-CoA + 0.0019 linolenoyl-CoA + 0.0678 linoleoyl-CoA + 0.0056 myristoyl-CoA + 0.0005 nonadecanoyl-CoA + 0.136 oleoyl-CoA + 0.0005 palmitoleoyl-CoA + 0.0678 palmitoyl-CoA + 0.0005 pentadecanoyl-CoA + 0.3553 stearoyl-CoA + 0.0005 tetracosanoyl-CoA + 0.0005 tricosanoyl-CoA + 0.0005 tridecanoyl-CoA => acyl-CoA-LD-PI pool in the system. HMR_0551, no gene assigned.
- 0.002 (10Z)-heptadecenoyl-CoA + 0.002 (11Z)-docosenoyl-CoA + 0.002 (11Z)-eicosenoyl-CoA + 0.002 (11Z,14Z)-eicosadienoyl-CoA + 0.002 (11Z,14Z,17Z)-eicosatrienoyl-CoA + 0.002 (13Z)-docosenoyl-CoA + 0.002 (13Z)-eicosenoyl-CoA + 0.002 (13Z)-octadecenoyl-CoA + 0.002 (13Z,16Z)-docosadienoyl-CoA + 0.002 (15Z)-tetracosenoyl-CoA + 0.002 (4Z,7Z,10Z,13Z,16Z)-docosapentaenoyl-CoA + 0.003 (4Z,7Z,10Z,13Z,16Z,19Z)-docosahexaenoyl-CoA + 0.002 (5Z,8Z,11Z)-eicosatrienoyl-CoA + 0.0068 (5Z,8Z,11Z,14Z,17Z)-eicosapentaenoyl-CoA + 0.002 (6Z,9Z)-octadecadienoyl-CoA + 0.002 (6Z,9Z,12Z,15Z)-octadecatetraenoyl-CoA + 0.002 (6Z,9Z,12Z,15Z,18Z)-tetracosapentaenoyl-CoA + 0.002 (6Z,9Z,12Z,15Z,18Z,21Z)-tetracosahexaenoyl-CoA + 0.002 (7Z)-octadecenoyl-CoA + 0.002 (7Z)-tetradecenoyl-CoA + 0.002 (7Z,10Z,13Z,16Z)-docosatetraenoyl-CoA + 0.002 (7Z,10Z,13Z,16Z,19Z)-docosapentaenoyl-CoA + 0.002 (8Z,11Z)-eicosadienoyl-CoA + 0.002 (8Z,11Z,14Z,17Z)-eicosatetraenoyl-CoA + 0.002 (9E)-octadecenoyl-CoA + 0.002 (9E)-tetradecenoyl-CoA + 0.002 (9Z,12Z,15Z,18Z)-tetracosatetraenoyl-CoA + 0.002 (9Z,12Z,15Z,18Z,21Z)-tetracosapentaenoyl-CoA + 0.002 10,13,16,19-docosatetraenoyl-CoA + 0.002 10,13,16-docosatrienoyl-CoA + 0.002 12,15,18,21-tetracosatetraenoyl-CoA + 0.002 13,16,19-docosatrienoyl-CoA + 0.002 5-tetradecenoyl-CoA + 0.0358 7-hexadecenoyl-CoA + 0.002 9-eicosenoyl-CoA + 0.002 9-heptadecenoyl-CoA + 0.0136 arachidonyl-CoA + 0.0453 cis-vaccenoyl-CoA + 0.002 dihomo-gamma-linolenoyl-CoA + 0.002 docosanoyl-CoA + 0.002 eicosanoyl-CoA + 0.002 gamma-linolenoyl-CoA + 0.002 heneicosanoyl-CoA + 0.002 heptadecanoyl-CoA + 0.002 hexacosanoyl-CoA + 0.002 hexacosenoyl-CoA + 0.002 lauroyl-CoA + 0.0075 linolenoyl-CoA + 0.025 linoleoyl-CoA + 0.011 myristoyl-CoA + 0.002 nonadecanoyl-CoA + 0.061 oleoyl-CoA + 0.002 palmitoleoyl-CoA + 0.557 palmitoyl-CoA + 0.002 pentadecanoyl-CoA + 0.138 stearoyl-CoA + 0.002 tetracosanoyl-CoA + 0.002 tricosanoyl-CoA + 0.002 tridecanoyl-CoA => acyl-CoA-LD-SM pool in the system. HMR_0552, no gene assigned.
- 0.0001 (10Z)-heptadecenoyl-CoA + 0.0001 (11Z)-docosenoyl-CoA + 0.0001 (11Z)-eicosenoyl-CoA + 0.0001 (11Z,14Z)-eicosadienoyl-CoA + 0.0001 (11Z,14Z,17Z)-eicosatrienoyl-CoA + 0.0001 (13Z)-docosenoyl-CoA + 0.0001 (13Z)-eicosenoyl-CoA + 0.0001 (13Z)-octadecenoyl-CoA + 0.0001 (13Z,16Z)-docosadienoyl-CoA + 0.0001 (15Z)-tetracosenoyl-CoA + 0.0016 (4Z,7Z,10Z,13Z,16Z)-docosapentaenoyl-CoA + 0.0081 (4Z,7Z,10Z,13Z,16Z,19Z)-docosahexaenoyl-CoA + 0.0001 (5Z,8Z,11Z)-eicosatrienoyl-CoA + 0.0003 (5Z,8Z,11Z,14Z,17Z)-eicosapentaenoyl-CoA + 0.0001 (6Z,9Z)-octadecadienoyl-CoA + 0.0025 (6Z,9Z,12Z,15Z)-octadecatetraenoyl-CoA + 0.0001 (6Z,9Z,12Z,15Z,18Z)-tetracosapentaenoyl-CoA + 0.0001 (6Z,9Z,12Z,15Z,18Z,21Z)-tetracosahexaenoyl-CoA + 0.0001 (7Z)-octadecenoyl-CoA + 0.0001 (7Z)-tetradecenoyl-CoA + 0.0032 (7Z,10Z,13Z,16Z)-docosatetraenoyl-CoA + 0.0018 (7Z,10Z,13Z,16Z,19Z)-docosapentaenoyl-CoA + 0.0001 (8Z,11Z)-eicosadienoyl-CoA + 0.0001 (8Z,11Z,14Z,17Z)-eicosatetraenoyl-CoA + 0.0001 (9E)-octadecenoyl-CoA + 0.0001 (9E)-tetradecenoyl-CoA + 0.0001 (9Z,12Z,15Z,18Z)-tetracosatetraenoyl-CoA + 0.0001 (9Z,12Z,15Z,18Z,21Z)-tetracosapentaenoyl-CoA + 0.0001 10,13,16,19-docosatetraenoyl-CoA + 0.0001 10,13,16-docosatrienoyl-CoA + 0.0001 12,15,18,21-tetracosatetraenoyl-CoA + 0.0001 13,16,19-docosatrienoyl-CoA + 0.0001 5-tetradecenoyl-CoA + 0.0229 7-hexadecenoyl-CoA + 0.0001 9-eicosenoyl-CoA + 0.0001 9-heptadecenoyl-CoA + 0.0521 arachidonyl-CoA + 0.0217 cis-vaccenoyl-CoA + 0.0023 dihomo-gamma-linolenoyl-CoA + 0.0001 docosanoyl-CoA + 0.0001 eicosanoyl-CoA + 0.003 gamma-linolenoyl-CoA + 0.0001 heneicosanoyl-CoA + 0.0001 heptadecanoyl-CoA + 0.0001 hexacosanoyl-CoA + 0.0001 hexacosenoyl-CoA + 0.0001 lauroyl-CoA + 0.0119 linolenoyl-CoA + 0.281 linoleoyl-CoA + 0.0024 myristoyl-CoA + 0.0001 nonadecanoyl-CoA + 0.4226 oleoyl-CoA + 0.0001 palmitoleoyl-CoA + 0.12 palmitoyl-CoA + 0.0001 pentadecanoyl-CoA + 0.0384 stearoyl-CoA + 0.0001 tetracosanoyl-CoA + 0.0001 tricosanoyl-CoA + 0.0001 tridecanoyl-CoA => acyl-CoA-bile-PC pool in the system. HMR_0553, no gene assigned.